One subsystem of Magnetospirillum_magneticum_AMB-1_SEED_model (yw595/SEED), a genome-scale metabolic model of Paramagnetospirillum magneticum: 16 reactions and 23 genes.

1. (S)-malate:NAD+ oxidoreductase, EC 1.1.1.299, 1.1.1.37
   NAD + L-Malate ⇌ NADH + Oxaloacetate + H+  (cytosol)
   Genes: peg.3551

2. Citrate oxaloacetate-lyase ((pro-3S)-CH2COO- -->acetate), EC 4.1.3.6
   Citrate ⇌ Acetate + Oxaloacetate  (cytosol)
   Genes: (peg.3542) or (peg.3570)

3. Citrate oxaloacetate-lyase ((pro-3S)-CH2COO- -> acetyl-CoA), EC 2.3.3.3
   H2O + Acetyl-CoA + Oxaloacetate → CoA + H+ + Citrate  (cytosol)
   Genes: peg.2488

4. citrate hydro-lyase, EC 4.2.1.3
   Citrate ⇌ Isocitrate  (cytosol)
   Genes: peg.3280 and peg.3955

5. Isocitrate:NADP+ oxidoreductase (decarboxylating), EC 1.1.1.42
   NADP + Isocitrate ⇌ NADPH + H+ + Oxalosuccinate  (cytosol)
   Genes: peg.574 and peg.575

6. Oxalosuccinate:NADP+ oxidoreductase (decarboxylating), EC 1.1.1.42
   H+ + Oxalosuccinate → CO2 + 2-Oxoglutarate  (cytosol)
   Genes: peg.574 and peg.575

7. 2-oxoglutarate synthase (rev), EC 1.2.7.3
   CO2 + H+ + Succinyl-CoA + Reducedferredoxin ⇌ CoA + 2-Oxoglutarate + Oxidizedferredoxin  (cytosol)
   Genes: peg.1877 and peg.1878

8. 2-Oxoglutarate:Thiamin diphosphate 2-oxidoreductase(decarboxylating, EC 1.2.4.2
   2-Oxoglutarate + TPP + H+ → CO2 + 3-Carboxy-1-hydroxypropyl-ThPP  (cytosol)
   Genes: peg.3554

9. 3-Carboxy-1-hydroxypropyl-ThPP:lipoamde, EC 1.2.4.2
   Lipoamide + 3-Carboxy-1-hydroxypropyl-ThPP ⇌ TPP + S-Succinyldihydrolipoamide  (cytosol)
   Genes: peg.3554

10. succinyl-CoA:enzyme N6-(dihydrolipoyl)lysine S-succinyltransferase, EC 2.3.1.61
   Succinyl-CoA + Dihydrolipoamide ⇌ CoA + S-Succinyldihydrolipoamide  (cytosol)
   Genes: peg.3555

11. isocitrate hydro-lyase, EC 4.2.1.3
   Isocitrate ⇌ H2O + cis-Aconitate  (cytosol)
   Genes: (peg.3280) or (peg.3955)

12. citrate hydro-lyase, EC 4.2.1.3
   Citrate ⇌ H2O + cis-Aconitate  (cytosol)
   Genes: (peg.3280) or (peg.3955)

13. (S)-Malate hydro-lyase, EC 4.2.1.2
   L-Malate ⇌ H2O + Fumarate  (cytosol)
   Genes: (peg.1187) or (peg.3279)

14. Succinate:(acceptor) oxidoreductase, EC 1.3.99.1
   FAD + Succinate ⇌ Fumarate + FADH2  (cytosol)
   Genes: (peg.3544 and peg.3545 and peg.3546 and peg.3547) or (peg.944)

15. Succinate:CoA ligase (ADP-forming), EC 6.2.1.5
   ATP + CoA + Succinate ⇌ ADP + Phosphate + Succinyl-CoA  (cytosol)
   Genes: peg.3552 and peg.3553

16. Dihydrolipoamide:NAD+ oxidoreductase, EC 1.8.1.4
   NAD + Dihydrolipoamide ⇌ NADH + H+ + Lipoamide  (cytosol)
   Genes: (peg.2042) or (peg.3556)

Subsystem: TCA Cycle